anteiso-branched-chain fatty acid biosynthesis in an organism or community that the file does not name
Subsystem of MGYG000316747.gff (ParkinsonLab/ChickenGIT_modeling), a genome-scale metabolic model of an organism or community that the file does not name. It holds 4 reactions and 3 genes.

reaction | equation | compartment | EC | gene rule | PMID
L-Leucine:2-oxoglutarate aminotransferase | 2-Oxoglutarate + L-Leucine ⇌ L-Glutamate + 4MOP | cytosol | 2.6.1.42 | MGYG000316747_22_21117_22157 | -
L-Valine:2-oxoglutarate aminotransferase | 2-Oxoglutarate + L-Valine ⇌ L-Glutamate + 3-Methyl-2-oxobutanoate | cytosol | 2.6.1.42 | MGYG000316747_22_21117_22157 | -
L-Isoleucine:2-oxoglutarate aminotransferase | 2-Oxoglutarate + L-Isoleucine ⇌ L-Glutamate + 3MOP | cytosol | 2.6.1.42 | MGYG000316747_22_21117_22157 | -
Dodecanoyl-[acyl-carrier-protein] hydrolase | H2O + Dodecanoyl-ACP → H+ + ddca + ACP | cytosol | 3.1.2.21 | MGYG000316747_1_26684_28921 or MGYG000316747_23_13820_15727 | -